A KEGG organism pathway
Organism: Rhodococcus sp. p52 (Prokaryotes > Bacteria > Actinomycetota > Rhodococcus)
Genes are placed on KEGG's reference pathway by orthology. The organism may not use every step.
Only part of this genome's gene assignments is listed here.

[Genes]
  IM25_19920: arsenic-transporting ATPase [K01551; EC 7.3.2.7, 7.3.-.-]
  IM25_24215: arsenical pump-driving ATPase [K01551; EC 7.3.2.7, 7.3.-.-]
  ffs (IM25_07885): signal recognition particle 4.5S RNA [K01983]
  IM25_21880: preprotein translocase subunit SecA [K03070; EC 7.4.2.8]
  IM25_15115: signal peptidase I [K03100; EC 3.4.21.89]
  IM25_19705: signal peptidase II [K03101; EC 3.4.23.36]
  IM25_24240: signal peptidase II [K03101; EC 3.4.23.36]
  IM25_14950: signal recognition particle protein [K03106; EC 3.6.5.4]
  IM25_16100: preprotein translocase subunit YajC [K03210]
  IM25_06370: membrane protein insertase YidC [K03217]
  IM25_08235: signal peptidase I [K13280; EC 3.4.21.89]

This pathway is Protein export - Rhodococcus sp. p52.
KEGG pathway rhq03060
Class: Genetic Information Processing > Folding, sorting and degradation
